NAD metabolism in Salmonella enterica subsp enterica serovar Enteritidis str CDC 2010K 1010
Subsystem of AGORA2 Salmonella enterica subsp enterica serovar Enteritidis str CDC 2010K 1010, a genome-scale metabolic model of Salmonella enterica subsp enterica serovar Enteritidis str CDC 2010K 1010, version 2.01. It holds 18 reactions and 17 genes.

reaction | equation | compartment | EC | gene rule | PMID
ASPO1: L-aspartate oxidase | L-aspartate + H2O + O2 => Hydrogen peroxide + Ammonium + Oxaloacetate | cytosol | 1.4.3.16 | SEEE1010_RS28955 | -
ASPO5: L-aspartate oxidase | L-aspartate + Fumarate => H+ + Iminoaspartate + Succinate | cytosol | 1.4.3.16 | - | -
QULNS: quinolinate synthase | Dihydroxyacetone phosphate + Iminoaspartate => 2 H2O + phosphate + quinolinate(2-) | cytosol | 4.1.99.- | 885382.3.1.peg | -
NNDPR: Nicotinate-Nucleotide Diphosphorylase (Carboxylating) | 2 H+ + 5-Phospho-alpha-D-ribose 1-diphosphate + quinolinate(2-) => CO2 + Nicotinate D-ribonucleotide + Diphosphate | cytosol | 2.4.2.19 | 885382.3.1992.peg | -
NNATr: Nicotinate-Nucleotide Adenylyltransferase | ATP + H+ + Nicotinate D-ribonucleotide => Deamino-NAD+ + Diphosphate | cytosol | 2.7.7.1, 2.7.7.18 | 885382.3.3439.peg | -
NADS1: NAD synthase (nh3) | ATP + Deamino-NAD+ + Ammonium => AMP + H+ + NAD+ + Diphosphate | cytosol | 6.3.1.5, 6.3.5.1 | 885382.3.1587.peg | -
NNDMBRT: Nicotinate-nucleotide dimethylbenzimidazole phosphoribosyltransferase | 5,6-Dimethylbenzimidazole + Nicotinate D-ribonucleotide => N1-(5-Phospho-alpha-D-ribosyl)-5,6-dimethylbenzimidazole + H+ + Nicotinate | cytosol | 2.4.2.21 | SEEE1010_RS30110 | -
NAPRT: NAPRTase | H+ + Nicotinate + 5-Phospho-alpha-D-ribose 1-diphosphate => Nicotinate D-ribonucleotide + Diphosphate | cytosol | 2.4.2.11 | SEEE1010_RS45445 | -
NT5C: Nicotinate D-Ribonucleotide Phosphohydrolase | H2O + Nicotinate D-ribonucleotide => Nicotinate D-ribonucleoside + phosphate | cytosol | 3.1.3.-, 3.1.3.5 | SEEE1010_RS25595 or SEEE1010_RS24890 | -
NP1_r: nucleotide phosphatase | H+ + Nicotinate + alpha-D-Ribose 1-phosphate <=> Nicotinate D-ribonucleoside + phosphate | cytosol | 2.4.2.1 | SEEE1010_RS24600 | -
ASPO6: L-aspartate oxidase | L-aspartate + O2 => Hydrogen peroxide + H+ + Iminoaspartate | cytosol | 1.4.3.16 | 885382.3.1095.peg | -
NADK: NAD Kinase | ATP + NAD+ => ADP + H+ + NADP+ | cytosol | 2.7.1.23 | SEEE1010_RS37150 | -
NADK2: NAD kinase (dTTP) | dTTP + NAD+ => dTDP + H+ + NADP+ | cytosol | 2.7.1.23 | SEEE1010_RS37150 | -
NMNAT: nicotinamide-nucleotide adenylyltransferase | ATP + H+ + NMN => NAD+ + Diphosphate | cytosol | 2.7.7.1, 2.7.7.18 | SEEE1010_RS24630 | -
NMNPH: NMN phosphatase | ADP + H+ + NMN => ATP + N-Ribosylnicotinamide | cytosol | 3.1.3.2 | SEEE1010_RS24630 | -
PNP: Purine-Nucleoside Phosphorylase | phosphate + N-Ribosylnicotinamide <=> H+ + Nicotinamide + alpha-D-Ribose 1-phosphate | cytosol | 2.4.2.-, 2.4.2.1 | SEEE1010_RS24600 | -
NNAM: nicotinamidase | H2O + Nicotinamide => Nicotinate + Ammonium | cytosol | 3.5.1.19 | SEEE1010_RS31180 | -
THD1: NAD(P) transhydrogenase (B-specific) | NAD+ + NADPH <=> NADH + NADP+ | cytosol | 1.6.1.1 | SEEE1010_RS25710 or SEEE1010_RS32070 or SEEE1010_RS32075 | -